Amino sugar and nucleotide sugar metabolism in Leptospira interrogans serovar Hardjo-prajitno
Subsystem of 38347.3 (emmamglass/PATHGENN), a genome-scale metabolic model of Leptospira interrogans serovar Hardjo-prajitno. It holds 15 reactions and 23 genes.
The model file names no subsystems; reactions are grouped by the subsystem or pathway that their identifiers have in BiGG, VMH, KEGG or MetaCyc, so a group may be only a fragment of its pathway.
The model names genes by KEGG entries, such as pgo:FSB84_05040. These are probably homologs, not this organism's own genes.

1. chitobiose N-acetylglucosaminohydrolase (rxn15005_c), EC 3.2.1.52
   Chitobiose + H2O ⇌ 2 N-Acetyl-beta-D-glucosamine  (cytosol)
   Genes: pgo:FSB84_05040 or fbe:FF125_09250 or hhd:HBHAL_2473 or lil:LA_2561

2. acetyl-CoA:UDP-4-amino-4,6-dideoxy-N-acetyl-beta-L-altrosamine 4-N-acetyltransferase (rxn16683_c), EC 2.3.1.-, 2.3.1.202
   Acetyl-CoA + UDP-2-acetamido-4-amino-2,4,6-trideoxy-beta-L-altrose → UDP-2,4-bis(acetamido)-2,4,6-trideoxy-beta-L-altropyranose + CoA + H+  (cytosol)
   Genes: abaw:D5400_05875

3. UDP-2,4-bis(acetamido)-2,4,6-trideoxy-beta-L-altropyranose hydrolase (rxn16675_c), EC 3.6.1.57
   UDP-2,4-bis(acetamido)-2,4,6-trideoxy-beta-L-altropyranose + H2O ⇌ 2,4-Bis(acetamido)-2,4,6-trideoxy-beta-L-altropyranose + UDP  (cytosol)
   Genes: ctae:BGI42_03950

4. UDP-N-acetylmuramate:NADP+ oxidoreductase (rxn02285_c), EC 1.1.1.158, 1.3.1.98
   UDP-MurNAc + NADP ⇌ UDP-N-acetylglucosamine enolpyruvate + NADPH + H+  (cytosol)
   Genes: lil:LA_3930

5. UDP-N-acetylmuramate:NADP+ oxidoreductase (rxn02284_c), EC 1.1.1.158, 1.3.1.98
   UDP-MurNAc + NAD ⇌ NADH + H+ + UDP-N-acetylglucosamine enolpyruvate  (cytosol)
   Genes: lil:LA_3930

6. rxn07474 (rxn07474_c), EC 2.6.1.87, 2.6.1.92
   UDP-L-Ara4O + L-Glutamate ⇌ UDP-L-Ara4N + 2-Oxoglutarate  (cytosol)
   Genes: hpak:JT17_03390 or drs:DEHRE_13200 or tig:THII_3121 or lwl:FHG68_08340

7. phosphoenolpyruvate:N-acetyl-D-mannosamine C-(1-carboxyvinyl)transferase (phosphate-hydrolysing, 2-carboxy-2-oxoethyl-forming) (rxn15255_c), EC 2.5.1.56
   N-Acetyl-D-mannosamine + H2O + Phosphoenolpyruvate → 5-acetamido-3,5-dideoxy-D-glycero-beta-D-galacto-non-2-ulopyranosonate + Phosphate  (cytosol)
   Genes: smur:BWP33_01885 or srq:SR187_6425 or mcw:A8L33_09345

8. Phosphoenolpyruvate:N-Acetyl-D-Mannosamine-6-Phosphate C-(1-Carboxyvinyl)Transferase (Phosphate-Hydrolysing, 2-Carboxy-2-Oxoethyl-Forming) (rxn03064_c), EC 2.5.1.56, 2.5.1.57
   N-Acetylmannosamine 6-phosphate + H2O + Phosphoenolpyruvate → N-Acetylneuraminate 9-phosphate + Phosphate  (cytosol)
   Genes: smur:BWP33_01885 or srq:SR187_6425 or mcw:A8L33_09345

9. Glucosamine-1-Phosphate N-Acetyltransferase (rxn30020_c), EC 2.3.1.157
   D-Glucosamine1-phosphate + Acetyl-CoA → CoA + H+ + N-Acetyl-D-glucosamine1-phosphate  (cytosol)
   Genes: plut:EI981_14185

10. Udp-N-Acetylglucosamine Diphosphorylase (rxn30068_c), EC 2.7.7.23
   N-Acetyl-D-glucosamine1-phosphate + UTP ⇌ PPi + UDP-N-acetylglucosamine  (cytosol)
   Genes: plut:EI981_14185 or lil:LA_3823

11. Phosphoenolpyruvate:Udp-N-Acetyl-D-Glucosamine 1-Carboxyvinyl-Transferase (rxn00461_c), EC 2.5.1.7
   UDP-N-acetylglucosamine + Phosphoenolpyruvate → UDP-N-acetylglucosamine enolpyruvate + Phosphate  (cytosol)
   Genes: mpli:E1742_16830 or mik:FOE78_13860 or lil:LA_4079

12. Udp-N-Acetylglucosamine Hydro-Lyase (Inverting; Udp-2-Acetamido-2,6-Dideoxy-Beta-L-Arabino-Hexos-4-Ulose-Forming) (rxn16543_c), EC 4.2.1.115
   UDP-N-acetylglucosamine → UDP-2-acetamido-2,6-dideoxy-beta-L-arabino-4-hexulose + H2O  (cytosol)
   Genes: lbj:LBJ_1164 or mib:UY43_C0001G0711

13. UDP-N-acetyl-D-glucosamine 2-epimerase (rxn00297_c), EC 5.1.3.14
   UDP-N-acetylglucosamine ⇌ UDP-N-acetyl-D-mannosamine  (cytosol)
   Genes: lbj:LBJ_1165

14. CDP-4-dehydro-3,6-dideoxy-D-glucose:NAD+ 3-oxydoreductase (rxn02432_c), EC 1.17.1.1
   CDP-4-dehydro-3,6-dideoxy-D-glucose + H2O + NAD ⇌ CDP-4-dehydro-6-deoxy-D-glucose + NADH + H+  (cytosol)
   Genes: ccup:BKK81_31325

15. CDP-4-dehydro-3,6-dideoxy-D-glucose:NADP+ 3-oxydoreductase (rxn02433_c), EC 1.17.1.1
   H2O + NADP + CDP-4-dehydro-3,6-dideoxy-D-glucose ⇌ NADPH + H+ + CDP-4-dehydro-6-deoxy-D-glucose  (cytosol)
   Genes: ccup:BKK81_31325